Valine, leucine, and isoleucine metabolism in Escherichia coli str. K-12 substr. MG1655
Subsystem of eciML1515-basic (HanhanXioyoge/ECOMAP), a genome-scale metabolic model of Escherichia coli str. K-12 substr. MG1655. It holds 23 reactions and 16 genes.
The model file names no subsystems; reactions are grouped by the subsystem or pathway that their identifiers have in BiGG, VMH, KEGG or MetaCyc, so a group may be only a fragment of its pathway.

reaction | equation | compartment | EC | gene rule | PMID
THRD_L: L-threonine deaminase | L-Threonine + 0.00692126 prot_pool -> 2-Oxobutanoate + Ammonium | cytosol | 4.3.1.19 | ilvA or tdcB | -
ACHBS: 2-aceto-2-hydroxybutanoate synthase | 2-Oxobutanoate + H+ + Pyruvate + 0.279918 prot_pool -> (S)-2-Aceto-2-hydroxybutanoate + CO2 | cytosol | 2.2.1.6 | (ilvN and ilvB) or (ilvI and ilvH) | -
KARA2: Ketol-acid reductoisomerase (2-Acetolactate) | (S)-2-Aceto-2-hydroxybutanoate + H+ + NADPH + 0.57766 prot_pool -> (R)-2,3-Dihydroxy-3-methylpentanoate + NADP+ | cytosol | 1.1.1.86 | ilvC | -
DHAD2: Dihydroxy-acid dehydratase (2,3-dihydroxy-3-methylpentanoate) | (R)-2,3-Dihydroxy-3-methylpentanoate + 0.138692 prot_pool -> (S)-3-Methyl-2-oxopentanoate + H2O | cytosol | 4.2.1.9 | ilvD | -
ILETA_REV: Isoleucine transaminase (reversible) | (S)-3-Methyl-2-oxopentanoate + L-Glutamate + 0.121417 prot_pool -> 2-Oxoglutarate + L-Isoleucine | cytosol | 2.6.1.42 | ilvE | -
ILETA: Isoleucine transaminase | 2-Oxoglutarate + L-Isoleucine + 0.121417 prot_pool -> (S)-3-Methyl-2-oxopentanoate + L-Glutamate | cytosol | 2.6.1.42 | ilvE | -
LEUTAi: Leucine transaminase (irreversible) | 4-Methyl-2-oxopentanoate + L-Glutamate + 0.0100782 prot_pool -> 2-Oxoglutarate + L-Leucine | cytosol | 2.6.1.42, 2.6.1.6, 2.6.1.67 | ilvE or tyrB | -
VALTA: Valine transaminase | 2-Oxoglutarate + L-Valine + 0.121417 prot_pool -> 3-Methyl-2-oxobutanoate + L-Glutamate | cytosol | 2.6.1.42, 2.6.1.6 | ilvE | -
IPPS: 2-isopropylmalate synthase | 3-Methyl-2-oxobutanoate + Acetyl-CoA + H2O + 0.0353691 prot_pool -> 3-Carboxy-3-hydroxy-4-methylpentanoate + CoA + H+ | cytosol | 2.3.3.13 | leuA | -
IPPMIb_REV: 2-isopropylmalate hydratase (reversible) | 3-Carboxy-3-hydroxy-4-methylpentanoate + 0.000252385 prot_pool -> 2-Isopropylmaleate + H2O | cytosol | 4.2.1.33 | leuD and leuC | -
IPPMIa_REV: 3-isopropylmalate dehydratase (reversible) | 2-Isopropylmaleate + H2O + 0.000252385 prot_pool -> 3-Carboxy-2-hydroxy-4-methylpentanoate | cytosol | 4.2.1.33 | leuD and leuC | -
IPMD: 3-isopropylmalate dehydrogenase | 3-Carboxy-2-hydroxy-4-methylpentanoate + NAD+ + 0.156813 prot_pool -> 3-Carboxy-4-methyl-2-oxopentanoate + H+ + NADH | cytosol | 1.1.1.85 | leuB or dmlA | -
OMCDC: 2-Oxo-4-methyl-3-carboxypentanoate decarboxylation | 3-Carboxy-4-methyl-2-oxopentanoate + H+ -> 4-Methyl-2-oxopentanoate + CO2 | cytosol | 1.1.1.85 | - | -
IPPMIa: 3-isopropylmalate dehydratase | 3-Carboxy-2-hydroxy-4-methylpentanoate + 0.000252385 prot_pool -> 2-Isopropylmaleate + H2O | cytosol | 4.2.1.33 | leuD and leuC | -
IPPMIb: 2-isopropylmalate hydratase | 2-Isopropylmaleate + H2O + 0.000252385 prot_pool -> 3-Carboxy-3-hydroxy-4-methylpentanoate | cytosol | 4.2.1.33 | leuD and leuC | -
VALTA_REV: Valine transaminase (reversible) | 3-Methyl-2-oxobutanoate + L-Glutamate + 0.121417 prot_pool -> 2-Oxoglutarate + L-Valine | cytosol | 2.6.1.42, 2.6.1.6 | ilvE | -
VPAMTr_REV: Valine-pyruvate aminotransferase (reversible) | Pyruvate + L-Valine + 1.93179 prot_pool -> 3-Methyl-2-oxobutanoate + L-Alanine | cytosol | 2.6.1.66 | avtA | -
VPAMTr: Valine-pyruvate aminotransferase | 3-Methyl-2-oxobutanoate + L-Alanine + 1.00726 prot_pool -> Pyruvate + L-Valine | cytosol | 2.6.1.66 | avtA | -
ACLS: Acetolactate synthase | H+ + 2 Pyruvate + 0.279918 prot_pool -> (S)-2-Acetolactate + CO2 | cytosol | 2.2.1.6 | (ilvI and ilvH) or (ilvN and ilvB) | -
KARA1_REV: Ketol-acid reductoisomerase (2,3-dihydroxy-3-methylbutanoate) (reversible) | (S)-2-Acetolactate + H+ + NADPH + 0.57766 prot_pool -> (R)-2,3-Dihydroxy-3-methylbutanoate + NADP+ | cytosol | 1.1.1.86, 1.1.1.383 | ilvC | -
DHAD1: Dihydroxy-acid dehydratase (2,3-dihydroxy-3-methylbutanoate) | (R)-2,3-Dihydroxy-3-methylbutanoate + 0.138692 prot_pool -> 3-Methyl-2-oxobutanoate + H2O | cytosol | 4.2.1.9 | ilvD | -
KARA1: Ketol-acid reductoisomerase (2,3-dihydroxy-3-methylbutanoate) | (R)-2,3-Dihydroxy-3-methylbutanoate + NADP+ + 0.57766 prot_pool -> (S)-2-Acetolactate + H+ + NADPH | cytosol | 1.1.1.86, 1.1.1.383 | ilvC | -
KARA2_REV: Ketol-acid reductoisomerase (2-Acetolactate) (reversible) | (R)-2,3-Dihydroxy-3-methylpentanoate + NADP+ + 0.57766 prot_pool -> (S)-2-Aceto-2-hydroxybutanoate + H+ + NADPH | cytosol | 1.1.1.86 | ilvC | -

Genes: ilvN, ilvB, ilvI, ilvH, ilvD, ilvE, leuB, dmlA, leuD, leuC, leuA, ilvC, tyrB, ilvA, tdcB, avtA